AGORA2 Escherichia coli 2788150: Zeatin biosynthesis
Organism: Escherichia coli 2788150
3 reactions and 4 genes.

1. 2-Isopentenyl-diphosphate:ATP delta2-isopentenyltransferase
   ATP + Dimethylallyl diphosphate + H+ <-> Isopentenyladenosine-5-triphosphate + Diphosphate  (cytosol)
   Genes: EC2788150_RS08705 or WP_001469378.1

2. O-Acetyl-L-serine acetate-lyase (adding N6-substituted adenine)
   O-Acetyl-L-serine + trans-Zeatin <-> Acetate + H+ + Lupinate  (cytosol)
   Genes: WP_001639291.1 or WP_001468808.1

3. 2-Isopentenyl-diphosphate:ADP delta2-isopentenyltransferase
   ADP + Dimethylallyl diphosphate + H+ <-> Isopnetenyladenosine-5-diphosphate + Diphosphate  (cytosol)
   Genes: WP_001469378.1 or EC2788150_RS08705